Nicotinate and nicotinamide metabolism - Brucella canis Oliveri
KEGG pathway bol00760
Organism: Brucella canis Oliveri (Prokaryotes > Bacteria > Alphaproteobacteria > Brucella)
Derived from the reference map by orthology, which does not show that the pathway is active here.
Class: Metabolism > Metabolism of cofactors and vitamins

Reactions
* Nicotinate D-ribonucleotide <=> Deamino-NAD+. ATP + Nicotinate D-ribonucleotide <=> Diphosphate + Deamino-NAD+ (R03005, EC 2.7.7.18). Catalysed by nicotinate-nucleotide adenylyltransferase: nadD (BCOUA_I1842).
* Deamino-NAD+ => NAD+. ATP + Deamino-NAD+ + Ammonia <=> AMP + Diphosphate + NAD+ (R00189, EC 6.3.1.5). Catalysed by NAD+ synthase: nadE (BCOUA_I1015).
* Succinate semialdehyde => Succinate. Succinate semialdehyde + NAD+ + H2O <=> Succinate + NADH + H+ (R00713, EC 1.2.1.16). Catalysed by succinate-semialdehyde dehydrogenase / glutarate-semialdehyde dehydrogenase: gabD (BCOUA_I1640), BCOUA_II0399, BCOUA_II1076.
* Succinate semialdehyde => Succinate. Succinate semialdehyde + NADP+ + H2O <=> Succinate + NADPH + H+ (R00714, EC 1.2.1.16, 1.2.1.79). Catalysed by succinate-semialdehyde dehydrogenase / glutarate-semialdehyde dehydrogenase: gabD, BCOUA_II0399, BCOUA_II1076.
* Nicotinate D-ribonucleotide <=> Nicotinate. Nicotinate D-ribonucleotide + Diphosphate + ADP + Orthophosphate <=> Nicotinate + 5-Phospho-alpha-D-ribose 1-diphosphate + ATP + H2O + H+ (R01724, EC 6.3.4.21). Catalysed by nicotinate phosphoribosyltransferase: pncB (BCOUA_I0112).
* Nicotinate D-ribonucleotide => Nicotinate D-ribonucleoside. Nicotinate D-ribonucleotide + H2O <=> Nicotinate D-ribonucleoside + Orthophosphate (R03346, EC 3.1.3.5). Catalysed by 5'/3'-nucleotidase: surE (BCOUA_I0886).
* Deamino-NAD+ => Nicotinate D-ribonucleotide. Deamino-NAD+ + H2O <=> AMP + Nicotinate D-ribonucleotide (R03004, EC 3.6.1.22, 3.6.1.9). Catalysed by NAD+ diphosphatase: BCOUA_I0036; nucleoside triphosphate diphosphatase: BCOUA_I1067.
* Nicotinamide => Nicotinate. Nicotinamide + H2O <=> Nicotinate + Ammonia (R01268, EC 3.5.1.19). Catalysed by nicotinamidase/pyrazinamidase: pncA (BCOUA_I1464).
* NAD+ => Nicotinamide D-ribonucleotide. NAD+ + H2O <=> AMP + Nicotinamide D-ribonucleotide (R00103, EC 3.6.1.22, 3.6.1.9). Catalysed by NAD+ diphosphatase: BCOUA_I0036; nucleoside triphosphate diphosphatase: BCOUA_I1067.
* Nicotinamide D-ribonucleotide <=> NAD+. ATP + Nicotinamide D-ribonucleotide <=> Diphosphate + NAD+ (R00137, EC 2.7.7.18). Catalysed by nicotinate-nucleotide adenylyltransferase: nadD.
* NAD+ => NADP+. ATP + NAD+ <=> ADP + NADP+ (R00104, EC 2.7.1.23). Catalysed by NAD+ kinase: BCOUA_I0937.
* NAD+ <=> NADP+. NADPH + NAD+ + H+ <=> NADP+ + NADH + H+ (R13176, EC 7.1.1.1). Catalysed by proton-translocating NAD(P)+ transhydrogenase subunit alpha: pntAB (BCOUA_II0972), pntA (BCOUA_II0973); proton-translocating NAD(P)+ transhydrogenase subunit beta: pntB (BCOUA_II0971).
* Nicotinamide D-ribonucleotide => Nicotinate D-ribonucleotide. Nicotinamide D-ribonucleotide + H2O <=> Nicotinate D-ribonucleotide + Ammonia (R02322, EC 3.5.1.42). Catalysed by nicotinamide-nucleotide amidase: cinA (BCOUA_I1121).
* Nicotinamide D-ribonucleotide => Nicotinamide-beta-riboside. Nicotinamide D-ribonucleotide + H2O <=> Nicotinamide-beta-riboside + Orthophosphate (R02323, EC 3.1.3.5). Catalysed by 5'/3'-nucleotidase: surE.
